Vitamins and Cofactor Biosynthesis in Methylovorus glucosetrophus SIP3 4
Subsystem of EMBL GEMs Methylovorus glucosetrophus SIP3 4, a genome-scale metabolic model of Methylovorus glucosetrophus SIP3 4. It holds 5 reactions and 3 genes.
The model file names no subsystems; reactions are grouped by the subsystem or pathway that their identifiers have in BiGG, VMH, KEGG or MetaCyc, so a group may be only a fragment of its pathway.

1. Hydroxymethylpyrimidine kinase (CTP) (HMPK2)
   4-Amino-5-hydroxymethyl-2-methylpyrimidine + CTP => 4-Amino-2-methyl-5-phosphomethylpyrimidine + CDP + H+  (cytosol)
   Genes: WP_015830014.1

2. Hydroxymethylpyrimidine kinase (UTP) (HMPK3)
   4-Amino-5-hydroxymethyl-2-methylpyrimidine + UTP => 4-Amino-2-methyl-5-phosphomethylpyrimidine + H+ + UDP  (cytosol)
   Genes: WP_015830014.1

3. Hydroxymethylpyrimidine kinase (GTP) (HMPK4)
   4-Amino-5-hydroxymethyl-2-methylpyrimidine + GTP => 4-Amino-2-methyl-5-phosphomethylpyrimidine + GDP + H+  (cytosol)
   Genes: WP_015830014.1

4. 2C-methyl-D-erythritol 2,4 cyclodiphosphate dehydratase (MECDPDH4)
   2-C-methyl-D-erythritol 2,4-cyclodiphosphate + H+ + Ferredoxin (reduced form 4:2) => 1-hydroxy-2-methyl-2-(E)-butenyl 4-diphosphate + H2O + Ferredoxin (oxidized form 4:2)  (cytosol)
   Genes: WP_015830366.1

5. Phosphopantothenate-cysteine ligase (PPNCL), EC 6.3.2.5
   D-4'-Phosphopantothenate + CTP + L-Cysteine => N-((R)-4-Phosphopantothenoyl)-L-cysteine + CDP + H+ + Phosphate  (cytosol)
   Genes: WP_041369898.1

Genes: WP_015830014.1, WP_015830366.1, WP_041369898.1